Organism: Bartonella henselae
Category: Metabolite Pathway / Metabolic
Propagated by homology from SMP0653532

Description
The metabolism of 1-Acyl-sn-glycero-3-phosphoethanolamine compounds represents a tightly coordinated sequence of biosynthetic and degradative processes that connect lipid metabolism with central carbon pathways such as glycolysis. The pathway typically begins with the formation of glycerol 3-phosphate, generated through the NADPH-dependent reduction of dihydroxyacetone phosphate (DHAP) by glycerol-3-phosphate dehydrogenase, linking the lipid pathway to glycolytic intermediates. This glycerol 3-phosphate then serves as a foundational scaffold for phospholipid biosynthesis. In the first acylation step, glycerol-3-phosphate acyltransferase transfers an acyl group from a corresponding acyl-CoA (such as lauroyl-, myristoyl-, or palmitoyl-CoA) to the sn-1 position, producing a lysophosphatidic acid (LysoPA) species. A second acyl chain, typically unsaturated, is added at the sn-2 position by 1-acylglycerol-3-phosphate O-acyltransferase, forming a fully acylated phosphatidic acid (PA). This PA is then activated by CDP-diglyceride synthetase using cytidine triphosphate (CTP) to yield CDP-diacylglycerol (CDP-DG), a key intermediate in the biosynthesis of phospholipids. Through the action of phosphatidylserine synthase, L-serine is incorporated to form phosphatidylserine (PS), which is subsequently decarboxylated by phosphatidylserine decarboxylase to produce phosphatidylethanolamine (PE). This PE can then undergo N-acylation of its ethanolamine headgroup, catalyzed by phospholipase A1, which transfers an additional acyl group (often saturated) from an acyl-CoA to form 1-Acyl-sn-glycero-3-phosphoethanolamine (N-acyl-PE). At this point, the N-acyl-PE molecule may function as a membrane-associated signaling or structural lipid. However, it can also be routed back into central metabolism. Glycerophosphoryl diester phosphodiesterase hydrolyzes the compound to yield 1-acyl-sn-glycerol 3-phosphate, ethanolamine, and a proton. The liberated ethanolamine is further catabolized by ethanolamine ammonia-lyase, which converts it into acetaldehyde and ammonia. Acetaldehyde is then oxidized by acetaldehyde dehydrogenase in the presence of NAD⁺ and Coenzyme A to form acetyl-CoA, a core metabolic intermediate that feeds directly into the TCA cycle or glycolysis via the acetyl-CoA.

Pathway: 2-Acyl-sn-glycero-3-phosphoglycerol (N-C14:0) metabolism (SMP0694130)